Metabolism of xenobiotics by cytochrome P450 in Homo sapiens
Subsystem of model (SysBioChalmers/EnzymeConstrained_humanModels), a genome-scale metabolic model of Homo sapiens. It holds 69 reactions and 33 genes.

- benzo[a]pyrene + H+ + NADPH + O2 -> benzo[a]pyrene-9,10-oxide + H2O + NADP+ in the cytosol. HMR_6992 (EC 1.14.14.1), encoded by CYP3A5 or CYP1B1 or CYP3A7-CYP3A51P.
- benzo[a]pyrene-9,10-oxide -> 9-hydroxybenzo[a]pyrene in the cytosol. HMR_6997, no gene assigned.
- 9-hydroxybenzo[a]pyrene + H+ + NADPH + O2 -> 9-hydroxybenzo[a]pyrene-4,5-oxide + H2O + NADP+ in the cytosol. HMR_7000 (EC 1.14.14.1), encoded by CYP3A5 or CYP1B1 or CYP3A7-CYP3A51P.
- benzo[a]pyrene + H+ + NADPH + O2 -> benzo[a]pyrene-7,8-oxide + H2O + NADP+ in the cytosol. HMR_6993 (EC 1.14.14.1), encoded by CYP3A5 or CYP1B1 or CYP3A7-CYP3A51P.
- benzo[a]pyrene-7,8-oxide + H2O <-> benzo[a]pyrene-7,8-diol in the cytosol. HMR_6996 (EC 3.3.2.9), encoded by EPHX1.
- benzo[a]pyrene-7,8-diol + GSH + H+ -> 7,8-dihydro-7-hydroxy-8-S-glutathionyl-benzo[a]pyrene + H2O in the cytosol. HMR_6998 (EC 2.5.1.18), encoded by MGST1 or GSTP1 or MGST2 or GSTM3 or MGST3 or GSTO1 or GSTM4 or GSTA4 or GSTK1.
- benzo[a]pyrene-7,8-diol + H+ + NADPH + O2 -> benzo[a]pyrene-7,8-dihydrodiol-9,10-oxide + H2O + NADP+ in the cytosol. HMR_6999 (EC 1.14.14.1), encoded by CYP3A5 or CYP1B1 or CYP3A7-CYP3A51P.
- benzo[a]pyrene + H+ + NADPH + O2 -> benzo[a]pyrene-4,5-oxide + H2O + NADP+ in the cytosol. HMR_6994 (EC 1.14.14.1), encoded by CYP3A5 or CYP1B1 or CYP3A7-CYP3A51P.
- 4,5-dihydro-4-hydroxy-5-S-glutathionyl-benzo[a]pyrene <-> benzo[a]pyrene-4,5-oxide + GSH + H+ in the cytosol. HMR_6995 (EC 2.5.1.18), encoded by MGST1 or GSTP1 or MGST2 or GSTM3 or MGST3 or GSTO1 or GSTM4 or GSTA4 or GSTK1.
- (1R,2S)-naphthalene 1,2-oxide + GSH -> (1R)-hydroxy-(2R)-glutathionyl-1,2-dihydronaphthalene + H+ in the cytosol. HMR_7003 (EC 2.5.1.18), encoded by MGST1 or GSTP1 or MGST2 or GSTM3 or MGST3 or GSTO1 or GSTM4 or GSTA4 or GSTK1.
- (1S,2R)-naphthalene 1,2-oxide + GSH -> (1S)-hydroxy-(2S)-glutathionyl-1,2-dihydronaphthalene + H+ in the cytosol. HMR_7013 (EC 2.5.1.18), encoded by MGST1 or GSTP1 or MGST2 or GSTM3 or MGST3 or GSTO1 or GSTM4 or GSTA4 or GSTK1.
- aflatoxin B1-exo-8,9-epoxide + GSH + H+ -> aflatoxin B1-exo-8,9-epoxide-GSH in the cytosol. HMR_7022 (EC 2.5.1.18), encoded by MGST1 or GSTP1 or MGST2 or GSTM3 or MGST3 or GSTO1 or GSTM4 or GSTA4 or GSTK1.
- GSH + trichloroethene -> hydrochloride + S-(1,2-dichlorovinyl)glutathione in the cytosol. HMR_7029 (EC 2.5.1.18), encoded by MGST1 or GSTP1 or MGST2 or GSTM3 or MGST3 or GSTO1 or GSTM4 or GSTA4 or GSTK1.
- bromobenzene-3,4-oxide + GSH + H+ -> 3,4-dihydro-3-hydroxy-4-S-glutathionyl bromobenzene in the cytosol. HMR_7041 (EC 2.5.1.18), encoded by MGST1 or GSTP1 or MGST2 or GSTM3 or MGST3 or GSTO1 or GSTM4 or GSTA4 or GSTK1.
- bromobenzene-2,3-oxide + GSH + H+ -> 2,3-dihydro-2-S-glutathionyl-3-hydroxy bromobenzene in the cytosol. HMR_7050 (EC 2.5.1.18), encoded by MGST1 or GSTP1 or MGST2 or GSTM3 or MGST3 or GSTO1 or GSTM4 or GSTA4 or GSTK1.
- 1-nitronaphthalene-5,6-oxide + GSH + H+ -> 1-nitro-5-hydroxy-6-glutathionyl-5,6-dihydronaphthalene in the cytosol. HMR_7079 (EC 2.5.1.18), encoded by MGST1 or GSTP1 or MGST2 or GSTM3 or MGST3 or GSTO1 or GSTM4 or GSTA4 or GSTK1.
- 1-nitronaphthalene-5,6-oxide + GSH + H+ -> 1-nitro-5-glutathionyl-6-hydroxy-5,6-dihydronaphthalene in the cytosol. HMR_7080 (EC 2.5.1.18), encoded by MGST1 or GSTP1 or MGST2 or GSTM3 or MGST3 or GSTO1 or GSTM4 or GSTA4 or GSTK1.
- 1-nitronaphthalene-7,8-oxide + GSH + H+ -> 1-nitro-7-hydroxy-8-glutathionyl-7,8-dihydronaphthalene in the cytosol. HMR_7083 (EC 2.5.1.18), encoded by MGST1 or GSTP1 or MGST2 or GSTM3 or MGST3 or GSTO1 or GSTM4 or GSTA4 or GSTK1.
- 1-nitronaphthalene-7,8-oxide + GSH + H+ -> 1-nitro-7-glutathionyl-8-hydroxy-7,8-dihydronaphthalene in the cytosol. HMR_7084 (EC 2.5.1.18), encoded by MGST1 or GSTP1 or MGST2 or GSTM3 or MGST3 or GSTO1 or GSTM4 or GSTA4 or GSTK1.
- 2,2-dichloroacetaldehyde + GSH + H+ -> S-(2,2-dichloro-1-hydroxy)ethyl glutathione in the cytosol. HMR_7089 (EC 2.5.1.18), encoded by MGST1 or GSTP1 or MGST2 or GSTM3 or MGST3 or GSTO1 or GSTM4 or GSTA4 or GSTK1.
- 2-bromoacetaldehyde + GSH -> 2 H+ + hydrobromic acid + S-(formylmethyl)glutathione in the cytosol. HMR_7100 (EC 2.5.1.18), encoded by MGST1 or GSTP1 or MGST2 or GSTM3 or MGST3 or GSTO1 or GSTM4 or GSTA4 or GSTK1.
- 1,2-dibromoethane + GSH + H+ -> glutathione episulfonium ion + 2 hydrobromic acid in the cytosol. HMR_7103, encoded by MGST1 or GSTP1 or MGST2 or GSTM3 or MGST3 or GSTO1 or GSTM4 or GSTA4 or GSTK1.
- H+ + NADPH + naphthalene + O2 -> (1R,2S)-naphthalene 1,2-oxide + H2O + NADP+ in the cytosol. HMR_7001 (EC 1.14.14.1), encoded by CYP3A5 or CYP1B1 or CYP3A7-CYP3A51P.
- (1R,2S)-naphthalene 1,2-oxide + H2O -> 1,2-dihydronaphthalene-1,2-diol in the cytosol. HMR_7004 (EC 3.3.2.9), encoded by EPHX1.
- 1,2-dihydronaphthalene-1,2-diol + NADP+ -> H+ + NADPH + naphthalene-1,2-diol in the cytosol. HMR_7005 (EC 1.3.1.20), encoded by AKR1C3.
- H+ + NADPH + naphthalene + O2 -> (1S,2R)-naphthalene 1,2-oxide + H2O + NADP+ in the cytosol. HMR_7002 (EC 1.14.14.1), encoded by CYP3A5 or CYP1B1 or CYP3A7-CYP3A51P.
- (1S,2R)-naphthalene 1,2-oxide + H2O -> 1,2-dihydronaphthalene-1,2-diol in the cytosol. HMR_7014 (EC 3.3.2.9), encoded by EPHX1.
- aflatoxin B1 + H+ + NADPH + O2 -> aflatoxin Q1 + H2O + NADP+ in the cytosol. HMR_7017 (EC 1.14.14.1), encoded by CYP3A5 or CYP1B1.
- aflatoxin M1 + H+ + NADPH + O2 <-> aflatoxin M1-8,9-epoxide + H2O + NADP+ in the cytosol. HMR_7019 (EC 1.14.14.1), encoded by CYP3A5 or CYP1B1.
- aflatoxin B1 + H+ + NADPH + O2 -> aflatoxin B1-exo-8,9-epoxide + H2O + NADP+ in the cytosol. HMR_7021 (EC 1.14.14.1), encoded by CYP3A5 or CYP1B1 or CYP3A7-CYP3A51P.
- aflatoxin B1-exo-8,9-epoxide + H2O -> aflatoxin B1 diol in the cytosol. HMR_7023 (EC 3.3.2.9), encoded by EPHX1.
- aflatoxin B1 diol -> aflatoxin B1 dialdehyde in the cytosol. HMR_7024, no gene assigned.
- aflatoxin B1 dialdehyde -> 1,2,3,4-tetrahydro-alpha,7-dihydroxy-beta-(hydroxymethyl)-9-methoxy-3,4-dioxocyclopenta[c][1]benzopyran-6-propanal in the cytosol. HMR_7025 (EC 1.1.1.11), encoded by AKR7A2.
- 1,2,3,4-tetrahydro-alpha,7-dihydroxy-beta-(hydroxymethyl)-9-methoxy-3,4-dioxocyclopenta[c][1]benzopyran-6-propanal -> 6-[2,3-dihydroxy-1-(hydroxymethyl)propyl]-1,2-dihydro-7-hydroxy-9-methoxy-cyclopenta[c][1]benzopyran-3,4-dione in the cytosol. HMR_7026 (EC 1.1.1.11), encoded by AKR7A2.
- aflatoxin B1 dialdehyde -> alpha-(1,2-dihydroxyethyl)-1,2,3,4-tetrahydro-7-hydroxy-9-methoxy-3,4-dioxocyclopenta[c][1]benzopyran-6-acetaldehyde in the cytosol. HMR_7027 (EC 1.1.1.11), encoded by AKR7A2.
- alpha-(1,2-dihydroxyethyl)-1,2,3,4-tetrahydro-7-hydroxy-9-methoxy-3,4-dioxocyclopenta[c][1]benzopyran-6-acetaldehyde -> 6-[2,3-dihydroxy-1-(hydroxymethyl)propyl]-1,2-dihydro-7-hydroxy-9-methoxy-cyclopenta[c][1]benzopyran-3,4-dione in the cytosol. HMR_7028 (EC 1.1.1.11), encoded by AKR7A2.
- H+ + NADPH + O2 + trichloroethene -> H2O + NADP+ + TAG epoxide in the cytosol. HMR_7030 (EC 1.14.14.1), encoded by CYP3A5 or CYP1B1 or CYP3A7-CYP3A51P.
- H+ + NADPH + O2 + trichloroethene -> chloral + H2O + NADP+ in the cytosol. HMR_7033 (EC 1.14.14.1), encoded by CYP3A5 or CYP1B1 or CYP3A7-CYP3A51P.
- chloral + H2O -> chloral hydrate in the cytosol. HMR_7034, no gene assigned.
- chloral hydrate + NAD+ -> 2 H+ + NADH + trichloroacetate in the cytosol. HMR_7035 (EC 1.2.1.5), encoded by ALDH3B1 or ALDH1A3.
- chloral hydrate + H+ + NADH -> H2O + NAD+ + trichloroethanol in the cytosol. HMR_7038 (EC 1.1.1.1), encoded by ADH5.
- H+ + 2 NADPH + 2 O2 + trichloroethanol -> 3 H2O + 2 NADP+ + trichloroacetate in the cytosol. HMR_7036 (EC 1.14.14.1), encoded by CYP3A5 or CYP1B1 or CYP3A7-CYP3A51P.
- trichloroethanol + UDP-glucuronate -> H+ + trichloroethanol glucuronide + UDP in the cytosol. HMR_7039 (EC 2.4.1.17), encoded by UGT1A6 or UGT1A1 or UGT1A4.
- bromobenzene + H+ + NADPH + O2 -> bromobenzene-3,4-oxide + H2O + NADP+ in the cytosol. HMR_7040 (EC 1.14.14.1), encoded by CYP3A5 or CYP1B1 or CYP3A7-CYP3A51P.
- bromobenzene-3,4-oxide + H2O -> bromobenzene-3,4-dihydrodiol in the cytosol. HMR_7042 (EC 3.3.2.9), encoded by EPHX1.
- bromobenzene-3,4-oxide -> 4-bromophenol in the cytosol. HMR_7043, no gene assigned.
- 4-bromophenol + H+ + NADPH + O2 -> 4-bromophenol-2,3-epoxide + H2O + NADP+ in the cytosol. HMR_7044 (EC 1.14.14.1), encoded by CYP2E1.
- bromobenzene + H+ + NADPH + O2 <-> bromobenzene-2,3-oxide + H2O + NADP+ in the cytosol. HMR_7048 (EC 1.14.14.1), encoded by CYP3A5 or CYP1B1 or CYP3A7-CYP3A51P.
- 7,12-dimethylbenz[a]anthracene + H+ + NADPH + O2 -> 1a,11b-dihydro-4,9-dimethylbenz[a]anthra[3,4-b]oxirene + H2O + NADP+ in the cytosol. HMR_7052 (EC 1.14.14.1), encoded by CYP1B1.
- 1a,11b-dihydro-4,9-dimethylbenz[a]anthra[3,4-b]oxirene + H2O -> trans-3,4-dihydro-3,4-dihydroxy-7,12-dimethylbenz[a]anthracene in the cytosol. HMR_7055 (EC 3.3.2.9), encoded by EPHX1.
- H+ + NADPH + O2 + trans-3,4-dihydro-3,4-dihydroxy-7,12-dimethylbenz[a]anthracene -> (1aalpha,2beta,3alpha,11calpha)-1a,2,3,11c-tetrahydro-6,11-dimethylbenzo[6,7]phenanthro[3,4-b]oxirene-2,3-diol + H2O + NADP+ in the cytosol. HMR_7056 (EC 1.14.14.1), encoded by CYP3A5 or CYP1B1 or CYP3A7-CYP3A51P.
- 7,12-dimethylbenz[a]anthracene + H+ + NADPH + O2 -> 7-hydroxymethyl-12-methylbenz[a]anthracene + H2O + NADP+ in the cytosol. HMR_7053 (EC 1.14.14.1), encoded by CYP3A5 or CYP1B1.
- 7,12-dimethylbenz[a]anthracene + H+ + NADPH + O2 -> 7,12-dimethylbenz[a]anthracene 5,6-oxide + H2O + NADP+ in the cytosol. HMR_7054 (EC 1.14.14.1), encoded by CYP3A5 or CYP1B1 or CYP3A7-CYP3A51P.
- 7,12-dimethylbenz[a]anthracene 5,6-oxide + H2O -> trans-5,6-dihydro-5,6-dihydroxy-7,12-dimethylbenz[a]anthracene in the cytosol. HMR_7058 (EC 3.3.2.9), encoded by EPHX1.
- 4-(n-nitrosomethylamino)-1-(3-pyridyl)-1-butanone + H+ + NADPH -> 4-(methylnitrosamino)-1-(3-pyridyl)-1-butanol + NADP+ in the cytosol. HMR_7059 (EC 1.1.1.146, 1.1.1.184, 1.3.1.20), encoded by CBR1 or CBR3 or AKR1C3.
- 4-(methylnitrosamino)-1-(3-pyridyl)-1-butanol + UDP-glucuronate -> 4-(methylnitrosamino)-1-(3-pyridyl)-1-butanol glucuronide + UDP in the cytosol. HMR_7065 (EC 2.4.1.17), encoded by UGT1A6 or UGT1A1 or UGT1A4.
- 4-(methylnitrosamino)-1-(3-pyridyl)-1-butanol + UDP-glucuronate -> NNAL-N-glucuronide + UDP in the cytosol. HMR_7066 (EC 2.4.1.17), encoded by UGT1A6 or UGT1A1 or UGT1A4.
- 4-(n-nitrosomethylamino)-1-(3-pyridyl)-1-butanone + H+ + NADPH + O2 -> 4-[(hydroxymethyl)nitrosoamino]-1-(3-pyridinyl)-1-butanone + H2O + NADP+ in the cytosol. HMR_7060 (EC 1.14.14.1), encoded by CYP3A5 or CYP1B1 or CYP3A7-CYP3A51P.
- 4-(n-nitrosomethylamino)-1-(3-pyridyl)-1-butanone + H+ + NADPH + O2 -> 4-hydroxy-4-(methylnitrosoamino)-1-(3-pyridinyl)-1-butanone + H2O + NADP+ in the cytosol. HMR_7061 (EC 1.14.14.1), encoded by CYP2E1.
- 1-nitronaphthalene + 2 H+ + NADPH + O2 -> 1-nitronaphthalene-5,6-oxide + H2O + NADP+ in the cytosol. HMR_7078 (EC 1.14.14.1), encoded by CYP3A5 or CYP1B1 or CYP3A7-CYP3A51P.
- 1-nitronaphthalene-5,6-oxide + H2O -> 1-nitro-5,6-dihydroxy-dihydronaphthalene in the cytosol. HMR_7081 (EC 3.3.2.9), encoded by EPHX1.
- 1-nitronaphthalene + 2 H+ + NADPH + O2 -> 1-nitronaphthalene-7,8-oxide + H2O + NADP+ in the cytosol. HMR_7082 (EC 1.14.14.1), encoded by CYP3A5 or CYP1B1 or CYP3A7-CYP3A51P.
- 1,1-dichloroethylene + H+ + NADPH + O2 -> 2,2-dichloroacetaldehyde + H2O + NADP+ in the cytosol. HMR_7088 (EC 1.14.14.1), encoded by CYP3A5 or CYP1B1 or CYP3A7-CYP3A51P.
- 1,2-dibromoethane + NADPH + O2 -> 2-bromoacetaldehyde + H2O + hydrobromic acid + NADP+ in the cytosol. HMR_7099 (EC 1.14.14.1), encoded by CYP2E1.
- PAPS + PNP -> 4-nitrophenyl-sulfate + H+ + PAP in the cytosol. HMR_7688 (EC 2.8.2.1), encoded by SULT1A1 or SULT1A3.
- H+ + NADPH + O2 + PNP -> 4-nitrocatechol + H2O + NADP+ in the cytosol. HMR_8034 (EC 1.14.13.-), encoded by CYP2E1.
- H2O + hypochlorite <-> chloride + H+ + H2O2 in the cytosol. HMR_6535 (EC 1.11.1.7), encoded by PRDX6 or PXDN or PXDNL. PMID 10753880.
- H+ + hypochlorite + nitrite <-> H2O + nitryl-chloride in the cytosol. HMR_6536 (EC 1.11.1.7), encoded by PRDX6 or PXDN or PXDNL. PMID 9450756.
- 4-nitrophenyl-phosphate + H2O -> Pi + PNP in the extracellular. HMR_9569 (EC 3.1.3.1, 3.1.3.2, 3.1.3.41), encoded by ALDH3B1 or ACP2 or ACP1 or PXYLP1 or ACP6 or ALDH1A3. PMID 11797369, 1730777, 388794.

Genes: CYP3A5, CYP1B1, CYP3A7-CYP3A51P, MGST1, GSTP1, MGST2, GSTM3, MGST3, GSTO1, GSTM4, GSTA4, GSTK1, EPHX1, AKR1C3, AKR7A2, ALDH3B1, ALDH1A3, ADH5, UGT1A6, UGT1A1, UGT1A4, CYP2E1, CBR1, CBR3, SULT1A1, SULT1A3, PRDX6, PXDN, PXDNL, ACP2, ACP1, PXYLP1, ACP6